# Metabolic pathways - Myotis yumanensis (Yuma myotis) (part 11 of 13)
KEGG pathway myum01100
Organism: Myotis yumanensis (Yuma myotis) (Eukaryotes > Animals > Mammals > Chiroptera)
The steps and any description are KEGG's general ones. This genome's genes are matched to them by orthology.

Further reactions:
- Lactosylceramide <=> iGb3-Cer. UDP-D-galactose + Lactosylceramide <=> UDP + iGb3-Cer (R11320, EC 2.4.1.87). Catalysed by alpha-1,3-galactosyltransferase 2: A3GALT2 (139001709).
- GM3 <=> GM2. UDP-N-acetyl-D-galactosamine + GM3 <=> UDP + GM2 (R05939, EC 2.4.1.92). Catalysed by (N-Acetylneuraminyl)-galactosylglucosylceramide N-acetylgalactosaminyltransferase: B4GALNT1 (139006977).
- GM2 <=> GM1. UDP-D-galactose + GM2 <=> UDP + GM1 (R05941, EC 2.4.1.62). Catalysed by ganglioside galactosyltransferase: B3GALT4 (139013268).
- GM1 <=> GD1a. CMP-N-acetylneuraminate + GM1 <=> CMP + GD1a (R05942, EC 2.4.3.2). Catalysed by beta-galactoside alpha-2,3-sialyltransferase (sialyltransferase 4A): ST3GAL1; beta-galactoside alpha-2,3-sialyltransferase (sialyltransferase 4B): ST3GAL2.
- GD1a <=> GT1a. CMP-N-acetylneuraminate + GD1a <=> CMP + GT1a (R05943, EC 2.4.3.-). Catalysed by alpha-N-acetyl-neuraminate alpha-2,8-sialyltransferase (sialyltransferase 8E): ST8SIA5.
- GM2 <=> GM1. GM1 + H2O <=> GM2 + D-Galactose (R06010, EC 3.2.1.23). Catalysed by beta-galactosidase: GLB1.
- GM3 <=> GM2. GM2 + H2O <=> GM3 + N-Acetyl-D-galactosamine (R06004, EC 3.2.1.52). Catalysed by hexosaminidase: HEXB, HEXA.
- GD3 <=> GD2. UDP-N-acetyl-D-galactosamine + GD3 <=> UDP + GD2 (R05946, EC 2.4.1.92). Catalysed by (N-Acetylneuraminyl)-galactosylglucosylceramide N-acetylgalactosaminyltransferase: B4GALNT1.
- GD2 <=> GD1b. UDP-D-galactose + GD2 <=> UDP + GD1b (R05948, EC 2.4.1.62). Catalysed by ganglioside galactosyltransferase: B3GALT4.
- GD1b <=> GT1b. CMP-N-acetylneuraminate + GD1b <=> CMP + GT1b (R05949, EC 2.4.3.2). Catalysed by beta-galactoside alpha-2,3-sialyltransferase (sialyltransferase 4A): ST3GAL1; beta-galactoside alpha-2,3-sialyltransferase (sialyltransferase 4B): ST3GAL2.
- GT1b <=> GQ1b. CMP-N-acetylneuraminate + GT1b <=> CMP + GQ1b (R05950, EC 2.4.99.-). Catalysed by alpha-N-acetyl-neuraminate alpha-2,8-sialyltransferase (sialyltransferase 8E): ST8SIA5.
- GT3 <=> GT2. UDP-N-acetyl-D-galactosamine + GT3 <=> UDP + GT2 (R05952, EC 2.4.1.92). Catalysed by (N-Acetylneuraminyl)-galactosylglucosylceramide N-acetylgalactosaminyltransferase: B4GALNT1.
- GT2 <=> GT1c. UDP-D-galactose + GT2 <=> UDP + GT1c (R05953, EC 2.4.1.62). Catalysed by ganglioside galactosyltransferase: B3GALT4.
- Choline phosphate <=> Choline. Choline phosphate + H2O <=> Choline + Orthophosphate (R06871, EC 3.1.3.75). Catalysed by phosphoethanolamine/phosphocholine phosphatase: PHOSPHO1 (138994928), 139001611.
- Phosphatidylethanolamine <=> Phosphatidate. Phosphatidylethanolamine + H2O <=> Ethanolamine + Phosphatidate (R02051, EC 3.1.4.4). Catalysed by phospholipase D1/2: PLD2, PLD1; phospholipase D3/4: PLD3, PLD4.
- Phosphatidylethanolamine <=> Phosphatidylserine. Phosphatidylethanolamine + L-Serine <=> Phosphatidylserine + Ethanolamine (R07376, EC 2.7.8.29). Catalysed by phosphatidylserine synthase 2: PTDSS2 (139018572).
- CDP-diacylglycerol <=> Phosphatidylglycerophosphate. CDP-diacylglycerol + sn-Glycerol 3-phosphate <=> CMP + Phosphatidylglycerophosphate (R01801, EC 2.7.8.5). Catalysed by CDP-diacylglycerol---glycerol-3-phosphate 3-phosphatidyltransferase: PGS1 (138995068).
- CDP-diacylglycerol + Phosphatidylglycerol <=> Cardiolipin. Phosphatidylglycerol + CDP-diacylglycerol <=> Cardiolipin + CMP (R02030, EC 2.7.8.41). Catalysed by cardiolipin synthase (CMP-forming): CRLS1 (139013707).
- D-Glucose 6-phosphate <=> D-Glucose. ATP + D-Glucose <=> ADP + D-Glucose 6-phosphate (R00299, EC 2.7.1.1, 2.7.1.2). Catalysed by hexokinase: HK3, HK2, HKDC1, HK1; glucokinase: GCK.
- D-Glucose 6-phosphate <=> D-Glucose. D-Glucose 6-phosphate + H2O <=> D-Glucose + Orthophosphate (R00303, EC 3.1.3.9). Catalysed by glucose-6-phosphatase: G6PC3, G6PC1, G6PC2.
- D-Glucose 6-phosphate <=> D-Fructose 6-phosphate (R00771, EC 5.3.1.9). Catalysed by glucose-6-phosphate isomerase: GPI.
- D-Glucose 6-phosphate <=> 1D-myo-Inositol 3-phosphate (R07324, EC 5.5.1.4). Catalysed by myo-inositol-1-phosphate synthase: ISYNA1 (139011139).
- D-Ornithine <=> 5-Amino-2-oxopentanoic acid. D-Ornithine + H2O + Oxygen <=> 5-Amino-2-oxopentanoic acid + Ammonia + Hydrogen peroxide (R02457, EC 1.4.3.3). Catalysed by D-amino-acid oxidase: DAO.
- Lactosylceramide <=> Glucosylceramide. Lactosylceramide + H2O <=> Glucosylceramide + D-Galactose (R03355, EC 3.2.1.23). Catalysed by beta-galactosidase: GLB1.
- Lactosylceramide <=> GA2. UDP-N-acetyl-D-galactosamine + Lactosylceramide <=> UDP + GA2 (R05938, EC 2.4.1.92). Catalysed by (N-Acetylneuraminyl)-galactosylglucosylceramide N-acetylgalactosaminyltransferase: B4GALNT1.
- GA2 <=> Asialo-GM1. UDP-D-galactose + GA2 <=> UDP + Asialo-GM1 (R05956, EC 2.4.1.62). Catalysed by ganglioside galactosyltransferase: B3GALT4.
- Asialo-GM1 <=> GM1b. CMP-N-acetylneuraminate + Asialo-GM1 <=> CMP + GM1b (R05957, EC 2.4.3.2). Catalysed by beta-galactoside alpha-2,3-sialyltransferase (sialyltransferase 4A): ST3GAL1; beta-galactoside alpha-2,3-sialyltransferase (sialyltransferase 4B): ST3GAL2.
- GM1b <=> GD1c. CMP-N-acetylneuraminate + GM1b <=> CMP + GD1c (R05958). Catalysed by alpha-N-acetyl-neuraminate alpha-2,8-sialyltransferase (sialyltransferase 8E): ST8SIA5.
- Lactosylceramide <=> Lactosylceramide sulfate. 3'-Phosphoadenylyl sulfate + Lactosylceramide <=> Adenosine 3',5'-bisphosphate + Lactosylceramide sulfate (R12960, EC 2.8.2.11). Catalysed by galactosylceramide sulfotransferase: GAL3ST1.
- Lactosylceramide sulfate <=> Gangliotriaosylceramide-II3 sulfate. UDP-N-acetyl-D-galactosamine + Lactosylceramide sulfate <=> UDP + Gangliotriaosylceramide-II3 sulfate (R12962, EC 2.4.1.92). Catalysed by (N-Acetylneuraminyl)-galactosylglucosylceramide N-acetylgalactosaminyltransferase: B4GALNT1.
- Lactosylceramide sulfate <=> Gangliotriaosylceramide-II3 sulfate. Gangliotriaosylceramide-II3 sulfate + H2O <=> Lactosylceramide sulfate + N-Acetyl-D-galactosamine (R12963, EC 3.2.1.52). Catalysed by hexosaminidase: HEXB, HEXA.
- Lactosylceramide <=> Lactosylceramide sulfate. Lactosylceramide sulfate + H2O <=> Lactosylceramide + Sulfate (R12961, EC 3.1.6.8). Catalysed by arylsulfatase A: ARSA.
- Glutathione <=> Cys-Gly. Glutathione + H2O <=> Cys-Gly + L-Glutamate (R00494, EC 3.4.19.13). Catalysed by gamma-glutamyltranspeptidase / glutathione hydrolase: GGT6 (138994505), GGT7 (139013833); gamma-glutamyltranspeptidase / glutathione hydrolase / leukotriene-C4 hydrolase: 138997551, GGT5 (138998022).
- Cys-Gly <=> Glycine + L-Cysteine. Cys-Gly + H2O <=> L-Cysteine + Glycine (R00899, EC 3.4.11.1, 3.4.11.2). Catalysed by aminopeptidase N: ANPEP (138998646); cytosol aminopeptidase: LAP3 (138997296).
- Glutathione <=> (5-L-Glutamyl)-L-amino acid. Glutathione + L-Amino acid <=> Cys-Gly + (5-L-Glutamyl)-L-amino acid (R01262, EC 2.3.2.2). Catalysed by gamma-glutamyltranspeptidase / glutathione hydrolase: GGT6, GGT7; gamma-glutamyltranspeptidase / glutathione hydrolase / leukotriene-C4 hydrolase: 138997551, GGT5.
- (5-L-Glutamyl)-L-amino acid <=> 5-Oxoproline. (5-L-Glutamyl)-L-amino acid <=> 5-Oxoproline + L-Amino acid (R03749, EC 4.3.2.9). Catalysed by gamma-glutamylcyclotransferase: GGCT.
- Glutathione <=> R-S-Glutathione. RX + Glutathione <=> Halide + R-S-Glutathione (R03522, EC 2.5.1.18). Catalysed by prostaglandin-H2 D-isomerase / glutathione transferase: HPGDS (139006571); glutathione S-transferase kappa 1: GSTK1 (139016278); glutathione S-transferase P: GSTP1 (139018819); glutathione transferase: LANCL1 (139014981).
- R-S-Glutathione <=> R-S-Cysteinylglycine. R-S-Glutathione + H2O <=> R-S-Cysteinylglycine + L-Glutamate (R03916, EC 2.3.2.2). Catalysed by gamma-glutamyltranspeptidase / glutathione hydrolase: GGT6, GGT7; gamma-glutamyltranspeptidase / glutathione hydrolase / leukotriene-C4 hydrolase: 138997551, GGT5.
- R-S-Cysteinylglycine <=> S-Substituted L-cysteine. R-S-Cysteinylglycine + H2O <=> S-Substituted L-cysteine + Glycine (R04951, EC 3.4.11.1, 3.4.11.2). Catalysed by aminopeptidase N: ANPEP; cytosol aminopeptidase: LAP3.
- S-Substituted L-cysteine <=> S-Substituted N-acetyl-L-cysteine. Acetyl-CoA + S-Substituted L-cysteine <=> CoA + S-Substituted N-acetyl-L-cysteine (R04950, EC 2.3.1.80). Catalysed by N-acetyltransferase 8: NAT8 (139019456), 139019457.
- Glutathione disulfide <=> Glutathione. 2 Glutathione + NADP+ <=> Glutathione disulfide + NADPH + H+ (R00115, EC 1.8.1.7). Catalysed by glutathione reductase (NADPH): GSR (139005969).
- Glutathione <=> 5-Oxoproline + Cys-Gly. Glutathione <=> Cys-Gly + 5-Oxoproline (R11861, EC 4.3.2.7). Catalysed by glutathione-specific gamma-glutamylcyclotransferase: CHAC1 (139003310), CHAC2 (139019417).
- Glutathione disulfide <=> Glutathione. Hydrogen peroxide + 2 Glutathione <=> Glutathione disulfide + 2 H2O (R00274, EC 1.11.1.9). Catalysed by glutathione peroxidase: GPX1 (138992277), GPX7 (139003373), GPX8 (139007991), GPX3 (139010310), GPX2 (139012410), 139013301.
- Glutathione disulfide <=> Glutathione. Insulin + 2 Glutathione <=> Reduced insulin + Glutathione disulfide (R02824, EC 1.8.4.2). Catalysed by protein-disulfide reductase (glutathione): TXNDC12 (139003361).
- Glutathione disulfide <=> Glutathione. Lipid hydroperoxide + 2 Glutathione <=> Lipid + Glutathione disulfide + 2 H2O (R03167, EC 1.11.1.12). Catalysed by phospholipid-hydroperoxide glutathione peroxidase: GPX4 (139010766).
- Glutathione disulfide <=> Glutathione. Protein dithiol + Glutathione disulfide <=> Protein disulfide + 2 Glutathione (R03915, EC 1.8.4.2). Catalysed by protein-disulfide reductase (glutathione): TXNDC12.
- Glutathione disulfide <=> Glutathione. 2 Glutathione + ROOH <=> Glutathione disulfide + H2O + ROH (R12578, EC 1.11.1.27). Catalysed by peroxiredoxin 6: PRDX6.
- Lc4Cer <=> 3'-isoLM1. CMP-N-acetylneuraminate + Lc4Cer <=> CMP + 3'-isoLM1 (R06153, EC 2.4.3.6). Catalysed by N-acetyllactosaminide alpha-2,3-sialyltransferase (sialyltransferase 6): ST3GAL3 (139003282); beta-galactoside alpha-2,3-sialyltransferase (sialyltransferase 4C): ST3GAL4 (138997566).
- Lc4Cer <=> IV2Fuc-Lc4Cer. GDP-L-fucose + Lc4Cer <=> GDP + IV2Fuc-Lc4Cer (R06156, EC 2.4.1.69). Catalysed by galactoside 2-L-fucosyltransferase 1/2: 138999810, 138999816, FUT1 (138999901).
- IV2Fuc-Lc4Cer <=> Type IB glycolipid. UDP-D-galactose + IV2Fuc-Lc4Cer <=> UDP + Type IB glycolipid (R06168, EC 2.4.1.37). Catalysed by histo-blood group ABO system transferase: ABO (139020652), 139020653.
- Lc4Cer <=> (Gal)3 (Glc)1 (GlcNAc)1 (Cer)1. UDP-D-galactose + Lc4Cer <=> UDP + G00038 (R06169, EC 2.4.1.87). Catalysed by N-acetyllactosaminide 3-alpha-galactosyltransferase: GGTA1 (139020831).
- (Gal)3 (Glc)1 (GlcNAc)1 (Cer)1 <=> Type IB glycolipid. GDP-L-fucose + G00038 <=> GDP + Type IB glycolipid (R06170, EC 2.4.1.69). Catalysed by galactoside 2-L-fucosyltransferase 1/2: 138999810, 138999816, FUT1.
- Paragloboside <=> nLc5Cer. UDP-N-acetyl-D-glucosamine + Paragloboside <=> UDP + nLc5Cer (R05975, EC 2.4.1.149). Catalysed by N-acetyllactosaminide beta-1,3-N-acetylglucosaminyltransferase: B3GNT2 (139019934).
- nLc5Cer <=> nLc6Cer. UDP-D-galactose + nLc5Cer <=> UDP + nLc6Cer (R06033, EC 2.4.1.-). Catalysed by beta-1,4-galactosyltransferase 1: B4GALT1; beta-1,4-galactosyltransferase 3: B4GALT3, 139000333; beta-1,4-galactosyltransferase 4: B4GALT4.
- nLc6Cer <=> (Gal)3 (Glc)1 (GlcNAc)3 (Cer)1. UDP-N-acetyl-D-glucosamine + nLc6Cer <=> UDP + G00077 (R06189, EC 2.4.1.150). Catalysed by N-acetyllactosaminide beta-1,6-N-acetylglucosaminyltransferase: GCNT2 (139003633).
- Paragloboside <=> IV3Gala-nLc4-Cer. UDP-D-galactose + Paragloboside <=> UDP + IV3Gala-nLc4-Cer (R05978, EC 2.4.1.87). Catalysed by N-acetyllactosaminide 3-alpha-galactosyltransferase: GGTA1.
- IV3Gala-nLc4-Cer <=> Type II B antigen. GDP-L-fucose + IV3Gala-nLc4-Cer <=> GDP + Type II B antigen (R06027, EC 2.4.1.-). Catalysed by galactoside 2-L-fucosyltransferase 1/2: 138999810, 138999816, FUT1.
- Paragloboside <=> IV2Fuc-nLc4Cer. GDP-L-fucose + Paragloboside <=> GDP + IV2Fuc-nLc4Cer (R06024, EC 2.4.1.69). Catalysed by galactoside 2-L-fucosyltransferase 1/2: 138999810, 138999816, FUT1.
- IV2Fuc-nLc4Cer <=> Type II B antigen. UDP-D-galactose + IV2Fuc-nLc4Cer <=> UDP + Type II B antigen (R06029, EC 2.4.1.37). Catalysed by histo-blood group ABO system transferase: ABO, 139020653.
- IV2Fuc-nLc4Cer <=> III3,IV2Fuc-nLc4Cer. GDP-L-fucose + IV2Fuc-nLc4Cer <=> GDP + III3,IV2Fuc-nLc4Cer (R06095, EC 2.4.1.152). Catalysed by 4-galactosyl-N-acetylglucosaminide 3-alpha-L-fucosyltransferase: FUT9 (139013116).
- Paragloboside <=> III3Fuc-nLc4Cer. GDP-L-fucose + Paragloboside <=> GDP + III3Fuc-nLc4Cer (R06025, EC 2.4.1.152). Catalysed by 4-galactosyl-N-acetylglucosaminide 3-alpha-L-fucosyltransferase: FUT9.
- Paragloboside <=> IV4Gala-nLc4-Cer. UDP-D-galactose + Paragloboside <=> UDP + IV4Gala-nLc4-Cer (R11375, EC 2.4.1.228). Catalysed by lactosylceramide 4-alpha-galactosyltransferase: A4GALT.
- Paragloboside <=> PX2. UDP-N-acetyl-D-galactosamine + Paragloboside <=> UDP + PX2 (R11378, EC 2.4.1.79). Catalysed by galactosylgalactosylglucosylceramide beta-D-acetylgalactosaminyltransferase: 138994240, B3GALNT1.
- Dolichyl diphosphate <=> Dolichyl phosphate. Dolichyl diphosphate + H2O <=> Dolichyl phosphate + Orthophosphate (R01004, EC 3.6.1.43). Catalysed by dolichyldiphosphatase: DOLPP1 (139020703).
- Peptide <=> L-Proline. Peptide + H2O <=> L-Proline + Peptide (R00135, EC 3.4.11.5). Catalysed by cytosol aminopeptidase: LAP3.
- Pyridoxal <=> Pyridoxal phosphate. Pyridoxal phosphate + H2O <=> Pyridoxal + Orthophosphate (R00173, EC 3.1.3.74). Catalysed by pyridoxal phosphatase: PDXP; pyridoxal phosphate phosphatase PHOSPHO2: PHOSPHO2.
- P1,P3-Bis(5'-adenosyl) triphosphate <=> ADP. P1,P3-Bis(5'-adenosyl) triphosphate + H2O <=> ADP + AMP (R00187, EC 3.6.1.29). Catalysed by bis(5'-adenosyl)-triphosphatase: FHIT (138992727), 139005997; ectonucleotide pyrophosphatase/phosphodiesterase family member 4: ENPP4 (139012466).
- 4-Hydroxy-2-oxoglutarate <=> Glyoxylate. 4-Hydroxy-2-oxoglutarate <=> Pyruvate + Glyoxylate (R00470, EC 4.1.3.16). Catalysed by 4-hydroxy-2-oxoglutarate aldolase: HOGA1.
- L-Asparagine <=> L-Aspartate. ATP + L-Aspartate + L-Glutamine + H2O <=> AMP + Diphosphate + L-Asparagine + L-Glutamate (R00578, EC 6.3.5.4). Catalysed by asparagine synthase (glutamine-hydrolysing): ASNS (139016370).
- ITP <=> IDP. ITP + H2O <=> IDP + Orthophosphate (R00719, EC 3.6.1.5). Catalysed by apyrase: ENTPD3, ENTPD8, ENTPD1.
- IDP <=> IMP. IDP + H2O <=> IMP + Orthophosphate (R00961, EC 3.6.1.5, 3.6.1.6, 3.6.1.64). Catalysed by apyrase: ENTPD3, ENTPD8, ENTPD1; ectonucleoside triphosphate diphosphohydrolase 5/6: ENTPD6; soluble calcium-activated nucleotidase 1: CANT1; ectonucleoside triphosphate diphosphohydrolase 4: ENTPD4; U8 snoRNA-decapping enzyme: NUDT16 (138992394).
- ITP <=> IMP. ITP + H2O <=> IMP + Diphosphate (R00720, EC 3.6.1.66). Catalysed by XTP/dITP diphosphohydrolase: ITPA.
- ITP <=> IDP. ATP + IDP <=> ADP + ITP (R00722, EC 2.7.4.6). Catalysed by nucleoside-diphosphate kinase: NME6, 138993920, NME1, NME7, NME4, NME3; adenylate/nucleoside-diphosphate kinase: AK9.
- Ethanol <=> Acetaldehyde. Ethanol + NADP+ <=> Acetaldehyde + NADPH + H+ (R00746, EC 1.1.1.2). Catalysed by alcohol dehydrogenase (NADP+): AKR1A1.
- Ethanol <=> Acetaldehyde. Ethanol + NAD+ <=> Acetaldehyde + NADH + H+ (R00754, EC 1.1.1.1). Catalysed by S-(hydroxymethyl)glutathione dehydrogenase / alcohol dehydrogenase: 138993239; alcohol dehydrogenase 1/7: 138993201; alcohol dehydrogenase 6: 138993212; alcohol dehydrogenase 4: 138993231.
- D-Sorbitol <=> D-Fructose. D-Sorbitol + NAD+ <=> D-Fructose + NADH + H+ (R00875, EC 1.1.1.14). Catalysed by L-iditol 2-dehydrogenase: SORD.
- beta-Alanyl-L-arginine <=> beta-Alanine. ATP + L-Arginine + beta-Alanine <=> ADP + Orthophosphate + beta-Alanyl-L-arginine (R00912, EC 6.3.2.11). Catalysed by carnosine synthase: CARNS1.
- P1,P4-Bis(5'-uridyl) tetraphosphate <=> UTP. P1,P4-Bis(5'-uridyl) tetraphosphate + H2O <=> UTP + UMP (R00969, EC 3.6.1.17). Catalysed by bis(5'-nucleosidyl)-tetraphosphatase: NUDT2.
- Dolichyl phosphate D-mannose <=> GDP-mannose + Dolichyl phosphate. GDP-mannose + Dolichyl phosphate <=> GDP + Dolichyl phosphate D-mannose (R01009, EC 2.4.1.83). Catalysed by dolichol-phosphate mannosyltransferase: DPM1 (139013620); dolichol phosphate-mannose biosynthesis regulatory protein: DPM2; dolichol-phosphate mannosyltransferase subunit 3: DPM3 (138996393).
- D-Ribose <=> D-Ribose 5-phosphate. ATP + D-Ribose <=> ADP + D-Ribose 5-phosphate (R01051, EC 2.7.1.15). Catalysed by ribokinase: RBKS (139019784).
- ADP-ribose <=> D-Ribose 5-phosphate. ADP-ribose + H2O <=> AMP + D-Ribose 5-phosphate (R01054, EC 3.6.1.13, 3.6.1.53). Catalysed by manganese-dependent ADP-ribose/CDP-alcohol diphosphatase: ADPRM (138994399); ADP-ribose diphosphatase / 8-oxo-dGDP phosphatase / ADP-D-ribose pyrophosphorylase: NUDT5 (139019416); ADP-ribose diphosphatase: NUDT9 (138993717).
- Histamine <=> L-Histidine. L-Histidine <=> Histamine + CO2 (R01167, EC 4.1.1.22). Catalysed by histidine decarboxylase: HDC (139003129).
- P1,P4-Bis(5'-guanosyl) tetraphosphate <=> GTP. P1,P4-Bis(5'-guanosyl) tetraphosphate + H2O <=> GTP + GMP (R01232, EC 3.6.1.17). Catalysed by bis(5'-nucleosidyl)-tetraphosphatase: NUDT2.
- 2-Oxosuccinamate <=> Oxaloacetate. 2-Oxosuccinamate + H2O <=> Oxaloacetate + Ammonia (R00348, EC 3.5.1.3). Catalysed by omega-amidase: NIT2.
- Acyl-[acyl-carrier protein] <=> trans-2,3-Dehydroacyl-[acyl-carrier protein]. Acyl-[acyl-carrier protein] + NADP+ <=> trans-2,3-Dehydroacyl-[acyl-carrier protein] + NADPH + H+ (R01404, EC 1.3.1.-). Catalysed by fatty acid synthase, animal type: FASN; mitochondrial enoyl-[acyl-carrier protein] reductase / trans-2-enoyl-CoA reductase: MECR.
- D-Xylose <=> D-Xylonolactone. D-Xylose + NADP+ <=> D-Xylonolactone + NADPH + H+ (R01430, EC 1.1.1.179). Catalysed by dihydrodiol dehydrogenase / D-xylose 1-dehydrogenase (NADP): DHDH (138999417).
- D-Xylose <=> Xylitol. Xylitol + NADP+ <=> D-Xylose + NADPH + H+ (R01431, EC 1.1.1.21). Catalysed by aldehyde reductase: AKR1B1, AKR1B10.
- Cob(I)alamin <=> Cobamide coenzyme. ATP + Cob(I)alamin <=> Triphosphate + Cobamide coenzyme (R01492, EC 2.5.1.17). Catalysed by cob(I)alamin adenosyltransferase: MMAB.
- Deoxycytidine <=> dCMP. dCMP + H2O <=> Deoxycytidine + Orthophosphate (R01664, EC 3.1.3.5, 3.1.3.89). Catalysed by 5'-nucleotidase: NT5C, NT5C1A, NT5C1B, NT5C2; 5'-deoxynucleotidase: HDDC2; 5'-nucleotidase: NT5E.
- Deoxycytidine <=> dCMP. ATP + Deoxycytidine <=> ADP + dCMP (R01666, EC 2.7.1.74). Catalysed by deoxycitidine/deoxyadenosine/deoxyguanosine kinase: DCK.
- Butanoic acid <=> Butanoyl-CoA. ATP + Butanoic acid + CoA <=> AMP + Diphosphate + Butanoyl-CoA (R01176, EC 6.2.1.2). Catalysed by medium-chain acyl-CoA synthetase: 139008362, 139009573; medium-chain acyl-CoA ligase / lipoate-activating enzyme: 139009266.
- Pyridoxal <=> Pyridoxamine. Pyridoxamine + H2O + Oxygen <=> Pyridoxal + Ammonia + Hydrogen peroxide (R01710, EC 1.4.3.5). Catalysed by pyridoxamine 5'-phosphate oxidase: PNPO.
- Pyridoxal <=> Pyridoxine. Pyridoxine + Oxygen <=> Pyridoxal + Hydrogen peroxide (R01711, EC 1.4.3.5). Catalysed by pyridoxamine 5'-phosphate oxidase: PNPO.
- (R)-S-Lactoylglutathione <=> (R)-Lactate. (R)-S-Lactoylglutathione + H2O <=> Glutathione + (R)-Lactate (R01736, EC 3.1.2.6). Catalysed by hydroxyacylglutathione hydrolase: HAGH (139009201).
- D-Sorbitol <=> alpha-D-Glucose. D-Sorbitol + NADP+ <=> alpha-D-Glucose + NADPH + H+ (R01787, EC 1.1.1.21). Catalysed by aldehyde reductase: AKR1B1, AKR1B10.
- Sedoheptulose <=> Sedoheptulose 7-phosphate. ATP + Sedoheptulose <=> ADP + Sedoheptulose 7-phosphate (R01844, EC 2.7.1.14). Catalysed by sedoheptulokinase: SHPK (138994383).
- D-Glucosamine <=> D-Glucosamine 6-phosphate. ATP + D-Glucosamine <=> ADP + D-Glucosamine 6-phosphate (R01961, EC 2.7.1.1). Catalysed by hexokinase: HK3, HK2, HKDC1, HK1.
- Histamine <=> Imidazole-4-acetaldehyde. Histamine + Oxygen + H2O <=> Imidazole-4-acetaldehyde + Ammonia + Hydrogen peroxide (R02150, EC 1.4.3.22). Catalysed by diamine oxidase: 139016687, 139016688.
- Imidazole-4-acetaldehyde <=> Imidazole-4-acetate. Imidazole-4-acetaldehyde + NAD+ + H2O <=> Imidazole-4-acetate + NADH + H+ (R04065, EC 1.2.1.3). Catalysed by aldehyde dehydrogenase (NAD+): ALDH3A2, ALDH2, ALDH16A1, ALDH1B1; aldehyde dehydrogenase family 9 member A1: ALDH9A1; aldehyde dehydrogenase family 7 member A1: ALDH7A1.
- Histamine <=> N-Methylhistamine. S-Adenosyl-L-methionine + Histamine <=> S-Adenosyl-L-homocysteine + N-Methylhistamine (R02155, EC 2.1.1.8). Catalysed by histamine N-methyltransferase: HNMT (139015712).
- N-Methylhistamine <=> Methylimidazole acetaldehyde. N-Methylhistamine + H2O + Oxygen <=> Methylimidazole acetaldehyde + Ammonia + Hydrogen peroxide (R04674, EC 1.4.3.22). Catalysed by diamine oxidase: 139016687, 139016688.
- Methylimidazole acetaldehyde <=> Methylimidazoleacetic acid. Methylimidazole acetaldehyde + NAD+ + H2O <=> Methylimidazoleacetic acid + NADH + H+ (R04996, EC 1.2.1.5). Catalysed by aldehyde dehydrogenase (NAD(P)+): ALDH3A1, 139018824, ALDH3B1.
- 5alpha-Pregnane-3,20-dione <=> Progesterone. 5alpha-Pregnane-3,20-dione + NADP+ <=> Progesterone + NADPH + H+ (R02208, EC 1.3.1.22). Catalysed by 3-oxo-5-alpha-steroid 4-dehydrogenase 1: SRD5A1; 3-oxo-5-alpha-steroid 4-dehydrogenase 2: SRD5A2; 3-oxo-5-alpha-steroid 4-dehydrogenase 3 / polyprenol reductase: SRD5A3.
- Prostaglandin H2 <=> Prostaglandin G2. Prostaglandin H2 + Acceptor + H2O <=> Prostaglandin G2 + Reduced acceptor (R00073, EC 1.14.99.1). Catalysed by prostaglandin-endoperoxide synthase 1: PTGS1 (139020840); prostaglandin-endoperoxide synthase 2: 138995529, PTGS2 (138996444).
- Prostaglandin G2 <=> Arachidonate. Arachidonate + 2 Oxygen <=> Prostaglandin G2 (R01590, EC 1.14.99.1). Catalysed by prostaglandin-endoperoxide synthase 1: PTGS1; prostaglandin-endoperoxide synthase 2: 138995529, PTGS2.
- Arachidonate <=> Phosphatidylcholine. Phosphatidylcholine + H2O <=> 1-Acyl-sn-glycero-3-phosphocholine + Arachidonate (R01317, EC 3.1.1.4). Catalysed by secretory phospholipase A2: PLA2G12A, PLA2G3, PLA2G1B, 139001643, PLA2G2E, 139001645, 139001646, PLA2G5, PLA2G2D, PLA2G2F, 139002945, PLA2G2C, 139009469, PLA2G12B; phospholipase B1, membrane-associated: PLB1; cytosolic phospholipase A2: PLA2G4A, PLA2G4D, PLA2G4E, PLA2G4B, PLA2G4F; calcium-independent phospholipase A2: PLA2G6; HRAS-like suppressor 3: 139017800, 139017801, 139018668, 139018670.
- Arachidonate <=> 12(S)-HPETE. Arachidonate + Oxygen <=> 12(S)-HPETE (R01596, EC 1.13.11.31). Catalysed by arachidonate 12-lipoxygenase: 138994103.
- 12(S)-HPETE <=> Hepoxilin A3 (R07039, EC 5.4.4.7). Catalysed by hydroperoxy icosatetraenoate dehydratase/isomerase: ALOXE3 (138995169).
- 12(S)-HPETE <=> Hepoxilin B3 (R07040, EC 5.4.4.7). Catalysed by hydroperoxy icosatetraenoate dehydratase/isomerase: ALOXE3.
- Arachidonate <=> 12(R)-HPETE. Arachidonate + Oxygen <=> 12(R)-HPETE (R07038, EC 1.13.11.-). Catalysed by arachidonate 12-lipoxygenase (R-type): 138993957.
- Arachidonate <=> 14,15-EET. Arachidonate + Oxygen + NADPH + H+ <=> 14,15-EET + NADP+ + H2O (R07048, EC 1.14.14.1). Catalysed by cytochrome P450 family 2 subfamily J: CYP2J2 (139003417).
- 14,15-EET <=> 14,15-DHET. 14,15-EET + H2O <=> 14,15-DHET (R07108, EC 3.3.2.10). Catalysed by soluble epoxide hydrolase / lipid-phosphate phosphatase: EPHX2.
- Arachidonate <=> 11,12-EET. Arachidonate + Oxygen + NADPH + H+ <=> 11,12-EET + NADP+ + H2O (R07050, EC 1.14.14.1). Catalysed by cytochrome P450 family 2 subfamily J: CYP2J2.
- 11,12-EET <=> 11,12-DHET. 11,12-EET + H2O <=> 11,12-DHET (R07109, EC 3.3.2.10). Catalysed by soluble epoxide hydrolase / lipid-phosphate phosphatase: EPHX2.
- Arachidonate <=> 8,9-EET. Arachidonate + Oxygen + NADPH + H+ <=> 8,9-EET + NADP+ + H2O (R07051, EC 1.14.14.1). Catalysed by cytochrome P450 family 2 subfamily J: CYP2J2.
- 8,9-EET <=> 8,9-DHET. 8,9-EET + H2O <=> 8,9-DHET (R07110, EC 3.3.2.10). Catalysed by soluble epoxide hydrolase / lipid-phosphate phosphatase: EPHX2.
- Arachidonate <=> 5,6-EET. Arachidonate + Oxygen + NADPH + H+ <=> 5,6-EET + NADP+ + H2O (R07052, EC 1.14.14.1). Catalysed by cytochrome P450 family 2 subfamily J: CYP2J2.
- 5,6-EET <=> 5,6-DHET. 5,6-EET + H2O <=> 5,6-DHET (R07111, EC 3.3.2.10). Catalysed by soluble epoxide hydrolase / lipid-phosphate phosphatase: EPHX2.
- Prostaglandin H2 <=> Prostaglandin I2 (R02267, EC 5.3.99.4). Catalysed by prostacyclin synthase: PTGIS (139013633).
- Prostaglandin D2 <=> Prostaglandin H2. Prostaglandin H2 <=> Prostaglandin D2 (R02266, EC 5.3.99.2). Catalysed by prostaglandin-H2 D-isomerase: PTGDS (139020587); prostaglandin-H2 D-isomerase / glutathione transferase: HPGDS.
- Thromboxane A2 <=> Prostaglandin H2. Prostaglandin H2 <=> Thromboxane A2 (R02268, EC 5.3.99.5). Catalysed by thromboxane-A synthase: TBXAS1 (139016248).
- Nicotinamide-beta-riboside <=> Nicotinamide. Nicotinamide-beta-riboside + Orthophosphate <=> Nicotinamide + alpha-D-Ribose 1-phosphate (R02294, EC 2.4.2.1). Catalysed by purine-nucleoside phosphorylase: PNP.
- Nicotinamide-beta-riboside <=> Nicotinamide D-ribonucleotide. Nicotinamide D-ribonucleotide + H2O <=> Nicotinamide-beta-riboside + Orthophosphate (R02323, EC 3.1.3.5). Catalysed by 5'-nucleotidase: NT5C, NT5C1A, NT5C1B, NT5C2; 5'-nucleotidase: NT5E.
- Nicotinamide D-ribonucleotide <=> NAD+. NAD+ + H2O <=> AMP + Nicotinamide D-ribonucleotide (R00103, EC 3.6.1.22, 3.6.1.9). Catalysed by ectonucleotide pyrophosphatase/phosphodiesterase family member 1/3: ENPP3, ENPP1; NAD+ diphosphatase: NUDT12, NUDT13.
- Nicotinamide D-ribonucleotide <=> NAD+. ATP + Nicotinamide D-ribonucleotide <=> Diphosphate + NAD+ (R00137, EC 2.7.7.1, 2.7.7.18). Catalysed by nicotinamide mononucleotide adenylyltransferase: NMNAT2, NMNAT1.
- Nicotinamide D-ribonucleotide <=> Nicotinamide. Nicotinamide D-ribonucleotide + Diphosphate <=> Nicotinamide + 5-Phospho-alpha-D-ribose 1-diphosphate (R01271, EC 2.4.2.12). Catalysed by nicotinamide phosphoribosyltransferase: NAMPT (139016503).
- Nicotinamide-beta-riboside <=> Nicotinamide D-ribonucleotide. ATP + Nicotinamide-beta-riboside <=> ADP + Nicotinamide D-ribonucleotide (R02324, EC 2.7.1.22). Catalysed by nicotinamide/nicotinate riboside kinase: NMRK2, NMRK1.
- Bilirubin <=> Bilirubin beta-diglucuronide. 2 UDP-glucuronate + Bilirubin <=> 2 UDP + Bilirubin beta-diglucuronide (R02389, EC 2.4.1.17). Catalysed by glucuronosyltransferase: 138994433, 138995101, 138995128, 138995135, 138995208, 139007077, 139015126, 139015416.
- Bilirubin <=> Biliverdin. Bilirubin + NAD+ <=> Biliverdin + NADH + H+ (R02391, EC 1.3.1.24). Catalysed by biliverdin reductase: BLVRA (139016115); biliverdin reductase / flavin reductase: BLVRB (138997034).
- Bilirubin <=> Biliverdin. Bilirubin + NADP+ <=> Biliverdin + NADPH + H+ (R02393, EC 1.3.1.24). Catalysed by biliverdin reductase: BLVRA; biliverdin reductase / flavin reductase: BLVRB.
- Cysteamine <=> Hypotaurine. Cysteamine + Oxygen <=> Hypotaurine (R02467, EC 1.13.11.19). Catalysed by cysteamine dioxygenase: ADO (139021948).
- Deoxycytidine <=> Deoxyuridine. Deoxycytidine + H2O <=> Deoxyuridine + Ammonia (R02485, EC 3.5.4.5). Catalysed by cytidine deaminase: CDA.
- Deoxyuridine <=> dUMP. ATP + Deoxyuridine <=> ADP + dUMP (R02099, EC 2.7.1.21). Catalysed by thymidine kinase: TK1, TK2.
- Deoxyuridine <=> dUMP. dUMP + H2O <=> Deoxyuridine + Orthophosphate (R02102, EC 3.1.3.5, 3.1.3.89). Catalysed by 5'-nucleotidase: NT5C, NT5C1A, NT5C1B, NT5C2; 5'-deoxynucleotidase: HDDC2; 5'-nucleotidase: NT5E.
- Deoxyuridine <=> Uracil. Deoxyuridine + Orthophosphate <=> Uracil + 2-Deoxy-D-ribose 1-phosphate (R02484, EC 2.4.2.3, 2.4.2.4, 2.4.2.1). Catalysed by uridine phosphorylase: UPP2, UPP1; thymidine phosphorylase: TYMP; purine-nucleoside phosphorylase: PNP.
- (R)-Lactaldehyde <=> Methylglyoxal. (R)-Lactaldehyde + NAD+ <=> Methylglyoxal + NADH + H+ (R02527, EC 1.1.1.79). Catalysed by glyoxylate/hydroxypyruvate reductase: GRHPR.
- (R)-S-Lactoylglutathione <=> Methylglyoxal. (R)-S-Lactoylglutathione <=> Glutathione + Methylglyoxal (R02530, EC 4.4.1.5). Catalysed by lactoylglutathione lyase: GLO1 (139012539).
- Prostaglandin F2alpha <=> Prostaglandin E2. Prostaglandin F2alpha + NADP+ <=> Prostaglandin E2 + NADPH + H+ (R02581, EC 1.1.1.184). Catalysed by carbonyl reductase 3: 139004306.
- Prostaglandin E2 <=> Prostaglandin H2. Prostaglandin H2 <=> Prostaglandin E2 (R02265, EC 5.3.99.3). Catalysed by microsomal prostaglandin-E synthase 2: PTGES2 (139020738); microsomal prostaglandin-E synthase 1: PTGES (139020383); cytosolic prostaglandin-E synthase: PTGES3 (139007013).
- N-Trimethyl-2-aminoethylphosphonate <=> CMP-N-trimethyl-2-aminoethylphosphonate. CTP + N-Trimethyl-2-aminoethylphosphonate <=> Diphosphate + CMP-N-trimethyl-2-aminoethylphosphonate (R02590, EC 2.7.7.15). Catalysed by choline-phosphate cytidylyltransferase: PCYT1A.
- CMP-N-trimethyl-2-aminoethylphosphonate <=> Diacylglyceryl-N-trimethyl-2-aminoethylphosphonate. CMP-N-trimethyl-2-aminoethylphosphonate + 1,2-Diacyl-sn-glycerol <=> CMP + Diacylglyceryl-N-trimethyl-2-aminoethylphosphonate (R04922, EC 2.7.8.2). Catalysed by diacylglycerol cholinephosphotransferase: CHPT1; choline/ethanolamine phosphotransferase: CEPT1.
